PWY1ZNC-1 in Thalassiosira pseudonana
Subsystem of phaeogem Thalassiosira pseudonana, a genome-scale metabolic model of Thalassiosira pseudonana. It holds 4 reactions and 9 genes.

1. ATP sulfurylase
   ATP + H+ + sulfate ⇌ adenosine 5'-phosphosulfate + diphosphate  (cytosol)
   Genes: (THAPSDRAFT_225) or (THAPSDRAFT_1326) or (THAPSDRAFT_6114) or (THAPSDRAFT_269714) or (THAPSDRAFT_35055)

2. ATP sulfurylase
   adenosine 5'-phosphosulfate + ATP → H+ + 3'-phosphoadenylyl-sulfate + ADP  (cytosol)
   Genes: (THAPSDRAFT_6114) or (THAPSDRAFT_225) or (THAPSDRAFT_11966 and THAPSDRAFT_8327) or (THAPSDRAFT_269714) or (THAPSDRAFT_35055)

3. 1.8.4.8-RXN
   3'-phosphoadenylyl-sulfate + a reduced thioredoxin → adenosine 3',5'-bisphosphate + sulfite + an oxidized thioredoxin + 2 H+  (cytosol)
   Genes: THAPSDRAFT_24887

4. SULFITE-REDUCTASE-FERREDOXIN-RXN
   sulfite + 6 a reduced ferredoxin [iron-sulfur] cluster + 8 H+ → hydrogen sulfide + 6 an oxidized ferredoxin [iron-sulfur] cluster + 3 H2O  (cytosol)
   Genes: THAPSDRAFT_270365

Genes: THAPSDRAFT_24887, THAPSDRAFT_6114, THAPSDRAFT_225, THAPSDRAFT_11966, THAPSDRAFT_8327, THAPSDRAFT_269714, THAPSDRAFT_35055, THAPSDRAFT_1326, THAPSDRAFT_270365